One subsystem of AGORA2 Escherichia coli P0304777 14, a genome-scale metabolic model of Escherichia coli P0304777 14, version 2.01: 24 reactions and 19 genes.

reaction | equation | compartment | EC | gene rule | PMID
4-amino-4-deoxychorismate synthase | chorismate + L-glutamine → 4-amino-4-deoxychorismate + L-glutamate | cytosol | 2.6.1.85 | 1116175.3.2179_22.peg or 1116175.3.3874_21.peg | -
4-aminobenzoate synthase | 4-amino-4-deoxychorismate → 4-Aminobenzoate + H+ + Pyruvate | cytosol | 4.1.3.38 | 1116175.3.1389.peg | -
dihydropteroate synthase | 2-Amino-4-hydroxy-6-hydroxymethyl-7,8-dihydropteridine + 4-Aminobenzoate → Dihydropteroate + H2O | cytosol | 2.5.1.15 | ECP030477714_RS18960 | -
dihydrofolate synthase | ATP + Dihydropteroate + L-glutamate → ADP + 7,8-Dihydrofolate + H+ + phosphate | cytosol | 6.3.2.12 | 1116175.3.2744_11_19.peg | -
dihydrofolate reductase | 7,8-Dihydrofolate + NADP+ ⇌ Folate + NADPH | cytosol | 1.5.1.3 | ECP030477714_RS10000 or ECP030477714_RS01745 | -
Dihydrofolate Reductase | 7,8-Dihydrofolate + H+ + NADPH ⇌ NADP+ + 5,6,7,8-Tetrahydrofolate | cytosol | 1.5.1.3 | 1116175.3.330_12.peg | -
TetrahydrofolateL-glutamate gamma-ligase (ADP-forming) | ATP + L-glutamate + 5,6,7,8-Tetrahydrofolate → ADP + H+ + phosphate + Tetrahydrofolyl-[Glu](2) | cytosol | 6.3.2.17 | 1116175.3.2744_11_19.peg | -
dihydropteroate synthase | 2-Amino-4-hydroxy-6-hydroxymethyl-7,8-dihydropteridine diphosphate + 4-Aminobenzoate → Dihydropteroate + Diphosphate | cytosol | 2.5.1.15 | 1116175.3.3747.peg | -
Folylpolyglutamate Synthetase (10Fthf) | 10-Formyltetrahydrofolate + ATP + 4 L-glutamate → 10-formyltetrahydrofolate-[Glu](5) + ADP + 3 H2O + H+ + phosphate | cytosol | 6.3.2.17 | ECP030477714_RS13930 and ECP030477714_RS13930 | -
alkaline phosphatase (Dihydroneopterin) | 7,8-dihydroneopterin 3-triphosphate(4-) + 3 H2O → Dihydroneopterin + 2 H+ + 3 phosphate | cytosol | 3.1.3.1 | ECP030477714_RS03425 | -
dihydroneopterin aldolase | Dihydroneopterin → 2-Amino-4-hydroxy-6-hydroxymethyl-7,8-dihydropteridine + glycolaldehyde | cytosol | 4.1.2.25 | 1116175.3.3617_7.peg | -
2-amino-4-hydroxy-6-hydroxymethyldihydropteridine diphosphokinase | 2-Amino-4-hydroxy-6-hydroxymethyl-7,8-dihydropteridine + ATP → 2-Amino-4-hydroxy-6-hydroxymethyl-7,8-dihydropteridine diphosphate + AMP + H+ | cytosol | 2.7.6.3 | 1116175.3.436.peg | -
Meso-diaminopimelate D-dehydrogenase | meso-2,6-Diaminoheptanedioate + H2O + NADP+ ⇌ H+ + L-2-Amino-6-oxopimelate + NADPH + Ammonium | cytosol | 1.4.1.16 | 1116175.3.3346.peg | -
Dihydroneopterin triphosphate pyrophosphatase | 7,8-dihydroneopterin 3-triphosphate(4-) + H2O → Dihydroneopterin monophosphate + H+ + Diphosphate | cytosol | 3.6.1.- | - | -
Dihydroneopterin monophosphate dephosphorylase | Dihydroneopterin monophosphate + H2O → Dihydroneopterin + phosphate | cytosol | 3.6.1.- | - | -
5-Formethyltetrahydrofolate Cyclo-Ligase | 5-formyltetrahydrofolate(2-) + ATP → ADP + 5,10-Methenyltetrahydrofolate + phosphate | cytosol | 6.3.3.2 | ECP030477714_RS17430 | -
Methenyltetrahydrofolate Cyclohydrolase | H2O + 5,10-Methenyltetrahydrofolate ⇌ 10-Formyltetrahydrofolate + H+ | cytosol | 3.5.4.9 | ECP030477714_RS04130 and ECP030477714_RS04130 | -
formyltetrahydrofolate deformylase | 10-Formyltetrahydrofolate + H2O → Formate + H+ + 5,6,7,8-Tetrahydrofolate | cytosol | 3.5.1.10 | ECP030477714_RS07655 | -
Methylenetetrahydrofolate Dehydrogenase (NADP) | 5,10-Methylenetetrahydrofolate + NADP+ ⇌ 5,10-Methenyltetrahydrofolate + NADPH | cytosol | 1.5.1.5 | ECP030477714_RS04130 and ECP030477714_RS04130 | -
methylenetetrahydrofolate reductase NADPH2 | 5-Methyltetrahydrofolate + NADP+ ⇌ 2 H+ + 5,10-Methylenetetrahydrofolate + NADPH | cytosol | 1.5.1.20 | ECP030477714_RS23045 | -
GTP 7, 8-8, 9-Dihydrolase | GTP + H2O → Formamidopyrimidine nucleoside triphosphate | cytosol | 3.5.4.16 | ECP030477714_RS13110 | -
Formamidopyrimidine Nucleoside Triphosphate 7, 8-8, 9-Dihydrolase | Formamidopyrimidine nucleoside triphosphate + H2O → 2,5-Diaminopyrimidine nucleoside triphosphate + Formate + H+ | cytosol | 3.5.4.16 | ECP030477714_RS13110 | -
GTP 7, 8-8, 9-Dihydrolase | 2,5-Diaminopyrimidine nucleoside triphosphate → 2,5-Diamino-6-(5-triphosphoryl-3,4-trihydroxy-2-oxopentyl)- amino-4-oxopyrimidine | cytosol | 3.5.4.16 | ECP030477714_RS13110 | -
2-Amino-4-Hydroxy-6- (Erythro-1, 2, 3-Trihydroxypropyl) Dihydropteridine Triphosphate 7, 8-8, 9-Dihydrolase | 7,8-dihydroneopterin 3-triphosphate(4-) + H2O → 2,5-Diamino-6-(5-triphosphoryl-3,4-trihydroxy-2-oxopentyl)- amino-4-oxopyrimidine | cytosol | 3.5.4.16 | ECP030477714_RS13110 | -

Genes: 1116175.3.1389.peg, 1116175.3.2179_22.peg, 1116175.3.3874_21.peg, ECP030477714_RS03425, 1116175.3.3346.peg, ECP030477714_RS10000, ECP030477714_RS01745, 1116175.3.330_12.peg, 1116175.3.2744_11_19.peg, 1116175.3.3617_7.peg, ECP030477714_RS18960, 1116175.3.3747.peg, ECP030477714_RS13930, ECP030477714_RS17430, ECP030477714_RS07655, 1116175.3.436.peg, ECP030477714_RS23045, ECP030477714_RS04130, ECP030477714_RS13110

Subsystem: Folate metabolism